MGYG000316505.gff (ParkinsonLab/ChickenGIT_modeling): phosphatidylcholine biosynthesis I
Organism: an organism or community that the file does not name
4 reactions and 1 gene.

1. CDP-choline:1,2-diacyl-sn-glycerol cholinephosphotransferase (rxn05971_c0), EC 2.7.8.2, 2.7.8.16
   CDPcholine + 1,2-Diacyl-sn-glycerol => H+ + CMP + Lecithin  (cytosol)
   Genes: MGYG000316505_22_12366_13298

2. CDP-choline:1-alkyl-2-acetylglycerol cholinephosphotransferase (rxn06652_c0), EC 2.7.8.2, 2.7.8.16
   CDPcholine + 1-Alkyl-2-acetyl-sn-glycerol <=> H+ + CMP + 2-Acetyl-1-alkyl-sn-glycero-3-phosphocholine  (cytosol)
   Genes: MGYG000316505_22_12366_13298

3. CMP-N-trimethyl-2-aminoethylphosphonate:1,2-diacylglycerol cholinephosphotransferase (rxn06812_c0), EC 2.7.8.2, 2.7.8.16
   1,2-Diacyl-sn-glycerol + CMP-2-trimethylaminoethylphosphonate <=> H+ + CMP + Diacylglyceryl-2-trimethylaminoethylphosphonate  (cytosol)
   Genes: MGYG000316505_22_12366_13298

4. rxn07266 (rxn07266_c0), EC 2.7.8.2, 2.7.8.16
   CDPcholine + 1-Alkyl-2-acylglycerol <=> H+ + CMP + 1-Radyl-2-acyl-sn-glycero-3-phosphocholine  (cytosol)
   Genes: MGYG000316505_22_12366_13298